One subsystem of Path2Models BMID000000141674, a genome-scale metabolic model of Methanocella conradii (strain DSM 24694 / JCM 17849 / CGMCC 1.5162 / HZ254): 2 reactions and 1 gene.
The model assigns no subsystems; reactions are grouped by the KEGG pathway of their KEGG reaction, so a group may be only a fragment of its pathway. Arrows are two-way because the pipeline did not curate directions.

- CoA + 3-oxohexanoyl-CoA <-> acetyl-CoA(4-) + butanoyl-CoA in the intracellular. butanoyl-CoA:acetyl-CoA C-butanoyltransferase (EC 2.3.1.155, 2.3.1.16, 2.3.1.9), encoded by MTC_RS12205. KEGG R01177.
- CoA + acetoacetyl-CoA(4-) <-> 2 acetyl-CoA(4-) in the intracellular. Acetyl-CoA:acetyl-CoA C-acetyltransferase (EC 2.3.1.16, 2.3.1.9), encoded by MTC_RS12205. KEGG R00238.

Subsystem: Fatty acid degradation